# Cardiolipin Biosynthesis CL(20:3(11Z,14Z,17Z)/16:0/16:0/20:2(11Z,14Z)) (SMP0312431)

Organism: Mus musculus
Category: Metabolite Pathway / Metabolic

## Description
Cardiolipin (CL) is an important component of the inner mitochondrial membrane where it constitutes about 20% of the total lipid composition. It is essential for the optimal function of numerous enzymes that are involved in mitochondrial energy metabolism (Wikipedia). Cardiolipin biosynthesis occurs mainly in the mitochondria, but there also exists an alternative synthesis route for CDP-diacylglycerol that takes place in the endoplasmic reticulum. This second route may supplement this pathway. All membrane-localized enzymes are coloured dark green in the image. First, dihydroxyacetone phosphate (or glycerone phosphate) from glycolysis is used by the cytosolic enzyme glycerol-3-phosphate dehydrogenase [NAD(+)] to synthesize sn-glycerol 3-phosphate. Second, the mitochondrial outer membrane enzyme glycerol-3-phosphate acyltransferase esterifies an acyl-group to the sn-1 position of sn-glycerol 3-phosphate to form 1-acyl-sn-glycerol 3-phosphate (lysophosphatidic acid or LPA). Third, the enzyme 1-acyl-sn-glycerol-3-phosphate acyltransferase converts LPA into phosphatidic acid (PA or 1,2-diacyl-sn-glycerol 3-phosphate) by esterifying an acyl-group to the sn-2 position of the glycerol backbone. PA is then transferred to the inner mitochondrial membrane to continue cardiolipin synthesis. Fourth, magnesium-dependent phosphatidate cytidylyltransferase catalyzes the conversion of PA into CDP-diacylglycerol. Fifth, CDP-diacylglycerol--glycerol-3-phosphate 3-phosphatidyltransferase synthesizes phosphatidylglycerophosphate (PGP). Sixth, phosphatidylglycerophosphatase and protein-tyrosine phosphatase dephosphorylates PGP to form phosphatidylglycerol (PG). Last, cardiolipin synthase catalyzes the synthesis of cardiolipin by transferring a phosphatidyl group from a second CDP-diacylglycerol to PG. It requires a divalent metal cation cofactor.

## Reactions among these elements
1. Dihydroxyacetone phosphate + NADH => Glycerol 3-phosphate + NAD; catalyst: Glycerol-3-phosphate dehydrogenase [NAD(+)], cytoplasmic (Gpd1)

## Proteins
Glycerol-3-phosphate dehydrogenase [NAD(+)], cytoplasmic (Gpd1, P13707); Glycerol-3-phosphate dehydrogenase [NAD(+)], cytoplasmic (Gpd1, Q5DTS5); 1-Acyl-sn-glycerol-3-phosphate acyltransferase epsilon (Agpat5, Q9D1E8); 1-acyl-sn-glycerol-3-phosphate acyltransferase epsilon (Agpat5, Q8CGN6); Phosphatidate cytidylyltransferase 2 (Cds2, Q99L43); Phosphatidate cytidylyltransferase 2 (Cds2, Q6NSU1); CDP-diacylglycerol--glycerol-3-phosphate 3-phosphatidyltransferase, mitochondrial (Pgs1, Q8BHF7); CDP-diacylglycerol--glycerol-3-phosphate 3-phosphatidyltransferase, mitochondrial (Pgs1, Q8R4R7); Phosphatidylglycerophosphatase and protein-tyrosine phosphatase 1 (Ptpmt1, Q66GT5); Phosphatidylglycerophosphatase and protein-tyrosine phosphatase 1 (Ptpmt1, Q9D622); Glycerol-3-phosphate acyltransferase; Cardiolipin synthase

## Genes in the diagram
Gpam, Crls1

## Metabolites
Coenzyme A; Cytidine monophosphate; Cytidine triphosphate; Dihydroxyacetone phosphate; Eicosatrienoyl-CoA; Glycerol 3-phosphate; Hydrogen Ion; NAD; NADH; PG(16:0/16:0); Phosphate; Pyrophosphate; Water

## References
PMID 3027100, PMID 3755721, PMID 3015943, PMID 1721057, PMID 16682971, PMID 16141072